Two-component system - Corynebacterium pseudotuberculosis PAT10
KEGG pathway cpz02020
Organism: Corynebacterium pseudotuberculosis PAT10 (Prokaryotes > Bacteria > Actinomycetota > Corynebacterium)
The steps and any description are KEGG's general ones. This genome's genes are matched to them by orthology.
Class: Environmental Information Processing > Signal transduction

Two-component signal transduction systems enable bacteria to sense, respond, and adapt to changes in their environment or in their intracellular state. Each two-component system consists of a sensor protein-histidine kinase (HK) and a response regulator (RR). In the prototypical two-component pathway, the sensor HK phosphorylates its own conserved His residue in response to a signal(s) in the environment. Subsequently, the phosphoryl group of HK is transferred onto a specific Asp residue on the RR. The activated RR can then effect changes in cellular physiology, often by regulating gene expression. Two-component pathways thus often enable cells to sense and respond to stimuli by inducing changes in transcription.

Interactions and regulation (reference wiring, genes placed by orthology)
  Orthophosphate is linked to senX3 (relation type not given).
  senX3 activates regX3 by phosphorylation.
  regX3 induces expression of pstS and senX3.
  tcsS4 activates tcsR4 by phosphorylation.
  tcsR4 induces expression of pepD.
  mtrB activates mtrA by phosphorylation.
  mtrA induces expression of dnaA.
  glnD activates glnB.

Genes
  mprA (CpPAT10_0187): Response regulator mprA [K07657]
  senX3 (CpPAT10_0264): Signal-transduction histidine kinase senX3 [K07768; EC 2.7.13.3]
  regX3 (CpPAT10_0265): Sensory transduction protein regX3 [K07776]
  pstS (CpPAT10_1714): Phosphate ABC transporter, phosphate-binding protein PstS [K02040]
  CpPAT10_1094: Cytochrome oxidase assembly protein [K02259; EC 1.17.99.9]
  tcsS4 (CpPAT10_0661): Two component system sensor kinase protein [K07653; EC 2.7.13.3]
  tcsR4 (CpPAT10_0660): Two component system response regulator [K07669]
  pepD (CpPAT10_0662): Serine protease [K08372; EC 3.4.21.-]
  mtrB (CpPAT10_0519): Sensor histidine kinase mtrB [K07654; EC 2.7.13.3]
  mtrA (CpPAT10_0518): DNA-binding response regulator mtrA [K07670]
  dnaA (CpPAT10_0001): Chromosomal replication initiation protein [K02313]
  CpPAT10_0980: Hypothetical protein [K14205; EC 2.3.2.3]
  citE (CpPAT10_0651): Citrate lyase subunit beta [K01644; EC 4.1.3.34]
  dcuB (CpPAT10_0977): Anaerobic C4-dicarboxylate transporter [K07792]
  gspE (CpPAT10_0223): GSPII_E, type II/IV secretion system protein [K02283; EC 7.4.2.8]
  CpPAT10_0224: Hypothetical protein [K12510]
  gspF (CpPAT10_0225): Bacterial type II secretion system protein F domain protein [K12511]
  glnD (CpPAT10_1325): PII uridylyl-transferase [K00990; EC 2.7.7.59]
  glnB (CpPAT10_1326): Nitrogen regulatory protein P-II [K04751]
  glnA (CpPAT10_1441): Glutamine synthetase 1 [K01915; EC 6.3.1.2]
  glnA2 (CpPAT10_1482): Glutamine synthetase II [K01915; EC 6.3.1.2]
  dctA (CpPAT10_1800): Aerobic C4-dicarboxylate transport protein [K11103]
  glxR (CpPAT10_0211): CRP/FNR family transcriptional regulator [K10914]
  cydA (CpPAT10_1703): Cytochrome d ubiquinol oxidase subunit 1 [K00425; EC 7.1.1.7]
  cydB (CpPAT10_1704): Cytochrome d ubiquinol oxidase subunit 2 [K00426; EC 7.1.1.7]
  ptpA (CpPAT10_1493): Low molecular weight protein-tyrosine-phosphatase [K25307; EC 3.1.3.48]
